One subsystem of SRR9206028.asm1 (Gibbons-Lab/2021_microbiome_course_data), a genome-scale metabolic model of an organism or community that the file does not name: 3 reactions and 3 genes.
The model file names no subsystems; reactions are grouped by the subsystem or pathway that their identifiers have in BiGG, VMH, KEGG or MetaCyc, so a group may be only a fragment of its pathway.

1. L-aspartate oxidase, EC 1.4.1.21
   L-Aspartate + NAD+ -> 2 H+ + Iminoaspartate + NADH  (cytosol)
   Genes: k141_35_9 or k141_98_89

2. L-aspartate oxidase, EC 1.4.1.21
   L-Aspartate + NADP+ -> 2 H+ + Iminoaspartate + NADPH  (cytosol)
   Genes: k141_35_9 or k141_98_89

3. NAPRTase (rev), EC 2.4.2.11
   H+ + Nicotinate + 5-Phospho-alpha-D-ribose 1-diphosphate <-> Nicotinate D-ribonucleotide + Diphosphate  (cytosol)
   Genes: k141_108_10

Subsystem: Nicotinate and nicotinamide metabolism